One subsystem of AGORA2 Staphylococcus aureus M0660, a genome-scale metabolic model of Staphylococcus aureus M0660, version 2.01: 6 reactions and 4 genes.

reaction | equation | compartment | EC | gene rule | PMID
(5-Glutamyl)-peptide:amino-acid 5-glutamyltransferase | L-3-Cyanoalanine + L-glutamate + H+ ⇌ gamma-Glutamyl-beta-cyanoalanine + H2O | cytosol | 2.3.2.2 | B458_RS07795 | -
(5-Glutamyl)-peptide:amino-acid 5-glutamyltransferase | L-3-Cyanoalanine + L-glutamate + 2 H+ → gamma-Glutamyl-3-aminopropiononitrile + CO2 + H2O | cytosol | 2.3.2.2 | B458_RS07795 | -
Alanyl Aminopeptidase (Cys-Gly) | L-cysteinylglycine + H2O → L-cysteine + Glycine | cytosol | 3.4.11.1, 3.4.11.2, 3.4.11.23, 3.4.13.-, 3.4.13.18 | B458_RS12130 or B458_RS17075 or B458_RS10240 | -
Gamma-Glutamylcysteine Synthetase | ATP + L-cysteine + L-glutamate → ADP + gamma-L-Glutamyl-L-cysteine + H+ + phosphate | cytosol | 6.3.2.2 | - | -
Glutathione Synthetase | ATP + gamma-L-Glutamyl-L-cysteine + Glycine → ADP + Reduced glutathione + H+ + phosphate | cytosol | 6.3.2.3 | - | -
Gamma-glutamyltransferase | L-cysteinylglycine + L-glutamate → Reduced glutathione + H2O | cytosol | 2.3.2.2 | B458_RS07795 | -

Subsystem: Glutathione metabolism